Secondary transporters in an organism or community that the file does not name
Subsystem of 428 (emmaatlls/git_repository_emma), a genome-scale metabolic model of an organism or community that the file does not name. It holds 7 reactions and 4 genes.
The model file names no subsystems; reactions are grouped by the subsystem or pathway that their identifiers have in BiGG, VMH, KEGG or MetaCyc, so a group may be only a fragment of its pathway.

1. ABG4t2
   4-aminobenzoate-glutamate [extracellular space] + H+ [extracellular space] => 4-aminobenzoate-glutamate [cytosol] + H+ [cytosol]

2. CELBt2
   Cellobiose [extracellular space] + H+ [extracellular space] => Cellobiose [cytosol] + H+ [cytosol]
   Genes: IHNGAE_05024

3. GALt2_3
   Beta D-Galactose [extracellular space] + H+ [extracellular space] => Beta D-Galactose [cytosol] + H+ [cytosol]
   Genes: IHNGAE_05024

4. GLCAt2
   Alpha D-glucose [extracellular space] + H+ [extracellular space] => Alpha D-glucose [cytosol] + H+ [cytosol]
   Genes: IHNGAE_05024

5. NAt6
   H+ [extracellular space] + Sodium [extracellular space] => H+ [cytosol] + Sodium [cytosol]
   Genes: IHNGAE_01572

6. D sorbitol transport in via proton symport (SBTt2)
   H+ [extracellular space] + D-Sorbitol [extracellular space] => H+ [cytosol] + D-Sorbitol [cytosol]
   Genes: IHNGAE_00610 or IHNGAE_05024

7. Major Facilitator(MFS) TCDB:2.A.1.14.6 (r2136)
   Sodium [extracellular space] + Phosphate [extracellular space] => Sodium [cytosol] + Phosphate [cytosol]
   Genes: IHNGAE_03601

Genes: IHNGAE_05024, IHNGAE_01572, IHNGAE_00610, IHNGAE_03601